One subsystem of Path2Models BMID000000141471, a genome-scale metabolic model of Streptococcus pseudopneumoniae (strain IS7493): 6 reactions and 11 genes.
The model assigns no subsystems; reactions are grouped by the KEGG pathway of their KEGG reaction, so a group may be only a fragment of its pathway. Arrows are two-way because the pipeline did not curate directions.

reaction | equation | compartment | EC | gene rule | PMID
Acetyl-CoA:carbon-dioxide ligase (ADP-forming) | H(+) + malonyl-CoA(5-) + ADP + phosphate ⇌ acetyl-CoA(4-) + ATP + bicarbonate | intracellular | 6.4.1.2 | accB [SPPN_02680] or accC [SPPN_02690] or accD [SPPN_02695] or SPPN_RS02665 [SPPN_02700] | -
ATP:propanoate phosphotransferase | ATP + propionate ⇌ propanoyl phosphate + ADP | intracellular | 2.7.2.1, 2.7.2.15 | SPPN_RS10280 [SPPN_10405] or MetaCyc_GHLA_2066_MONOMER | -
propanoyl-CoA:phosphate propanoyltransferase | CoA + propanoyl phosphate ⇌ propionyl-CoA(4-) + phosphate | intracellular | 2.3.1.8, 2.3.1.n10 | pduL [SPPN_04790] or pta [SPPN_05470] | -
propanoyl-CoA:formate C-propanoyltransferase | formate + propionyl-CoA(4-) ⇌ CoA + 2-oxobutanoate | intracellular | 2.3.1.54 | pflB [SPPN_02830] | -
2-Hydroxybutyrate:NAD+ oxidoreductase | H(+) + NADH(2-) + 2-oxobutanoate ⇌ 2-hydroxybutyrate + NAD(+) | intracellular | 1.1.1.27 | SPPN_RS05830 [SPPN_05905] | -
Propane-1,3-diol:NAD+ 1-oxidoreductase | H(+) + NADH(2-) + propanal ⇌ propan-1-ol + NAD(+) | intracellular | 1.1.1.1, 1.1.1.202 | MetaCyc_GHLA_2057_MONOMER | -

Genes: accB, accC, accD, SPPN_RS02665, pduL, pta, pflB, SPPN_RS10280, MetaCyc_GHLA_2066_MONOMER, SPPN_RS05830, MetaCyc_GHLA_2057_MONOMER

Subsystem: Propanoate metabolism